One subsystem of Model Exported from COBRA Toolbox (emilpaulitz/PCM), a genome-scale metabolic model of an organism or community that the file does not name: 7 reactions and 1 gene.

reaction | equation | compartment | EC | gene rule | PMID
UDP-glucose 4,6-hydro-lyase (UDP-4-dehydro-6-deoxy-D-glucose-forming) | UDP-Glucose + 2 H+, proton => H2O, water + UDP-4-dehydro-6-deoxy-D-glucose | chloroplast | - | - | -
UDP-glucose:NAD+ 6-oxidoreductase | H2O, water + UDP-Glucose + 2 Nicotinamide adenine dinucleotide => 2 Nicotinamide adenine dinucleotide - reduced + UDP-glucuronate | chloroplast | - | - | -
UTP:N-acetyl-alpha-D-glucosamine-1-phosphate uridylyltransferase | Uridine triphosphate + H+, proton + N-Acetyl-alpha-D-glucosamine 1-phosphate => Diphosphate, Pyrophosphate + UDP-N-acetyl-alpha-D-glucosamine | chloroplast | - | - | -
GDP-alpha-D-mannose 4,6-hydro-lyase (GDP-4-dehydro-alpha-D-rhamnose-forming); | GDP-mannose => H2O, water + GDP-4-dehydro-6-deoxy-D-mannose | chloroplast | - | - | -
GDP-L-fucose:NADP+ 4-oxidoreductase (3,5-epimerizing) | Nicotinamide adenine dinucleotide phosphate - reduced + H+, proton + GDP-4-dehydro-6-deoxy-D-mannose => Nicotinamide adenine dinucleotide phosphate + GDP-L-fucose | chloroplast | - | ATSus_1_1G26600 | -
dTDP-4-dehydro-6-deoxy-alpha-D-glucose 3,5-epimerase; | dTDP-4-oxo-6-deoxy-D-glucose => dTDP-4-dehydro-beta-L-rhamnose | chloroplast | - | - | -
dTDP-beta-L-rhamnose:NADP+ 4-oxidoreductase; | Nicotinamide adenine dinucleotide phosphate - reduced + H+, proton + dTDP-4-dehydro-beta-L-rhamnose => Nicotinamide adenine dinucleotide phosphate + dTDP-L-rhamnose | chloroplast | - | - | -

Subsystem: Biosynthesis of various nucleotide sugars